Path2Models BMID000000142472: Glyoxylate and dicarboxylate metabolism
Organism: Chlamydia trachomatis E/SotonE8
8 reactions and 5 genes.
The model assigns no subsystems; reactions are grouped by the KEGG pathway of their KEGG reaction, so a group may be only a fragment of its pathway. Arrows are two-way because the pipeline did not curate directions.

reaction | equation | compartment | EC | gene rule | PMID
MNXR443_i: citrate hydro-lyase (cis-aconitate-forming) | H2O + cis-aconitate(3-) ⇌ citrate | intracellular | 4.2.1.3, 4.2.1.4 | - | -
MNXR1298_i: acetyl-CoA:oxaloacetate C-acetyltransferase (thioester-hydrolysing) | H2O + acetyl-CoA(4-) + oxaloacetate ⇌ H(+) + CoA + citrate | intracellular | 2.3.3.1, 2.3.3.3, 4.1.3.7 | - | -
MNXR2317_i: 10-Formyltetrahydrofolate amidohydrolase | H2O + 10-formyltetrahydrofolate(2-) ⇌ H(+) + formate + (6S)-5,6,7,8-tetrahydrofolate | intracellular | 3.5.1.10 | - | -
MNXR2619_i: 5,10-Methylenetetrahydrofolate:glycine hydroxymethyltransferase | (6R)-5,10-methylenetetrahydrofolate + H2O + glycine ⇌ L-serine + (6S)-5,6,7,8-tetrahydrofolate | intracellular | 2.1.2.1 | SOTONE8_00462 or MetaCyc_GJU4_458_MONOMER | -
MNXR5465_i: L-Serine:glyoxylate aminotransferase | L-serine + glyoxylate ⇌ glycine + 3-hydroxypyruvate | intracellular | 2.6.1.45 | SOTONE8_00462 | -
MNXR2758_i: glycine synthase | glycine + (6S)-5,6,7,8-tetrahydrofolate + NAD(+) ⇌ NADH(2-) + CO(2) + NH4(+) + (6R)-5,10-methylenetetrahydrofolate | intracellular | 1.4.4.2, 1.8.1.4, 2.1.2.10 | SOTONE8_00296 or MetaCyc_GJU4_588_MONOMER | -
MNXR3464_i: (S)-malate:NAD+ oxidoreductase | H(+) + NADH(2-) + oxaloacetate ⇌ NAD(+) + (S)-malate | intracellular | 1.1.1.299, 1.1.1.37, 1.1.1.38 | SOTONE8_00401 | -
MNXR1045_i: hydrogen-peroxide:hydrogen-peroxide oxidoreductase | 2 H2O + dioxygen ⇌ 2 hydrogen peroxide | intracellular | 1.11.1.21, 1.11.1.6 | - | -

Genes: SOTONE8_00401, SOTONE8_00462, MetaCyc_GJU4_458_MONOMER, SOTONE8_00296, MetaCyc_GJU4_588_MONOMER